B_producta (DriesClose/Validation-PaRMMoSaHN): adenosylcobalamin biosynthesis from adenosylcobinamide-GDP II
Organism: an organism or community that the file does not name
4 reactions and 1 gene.

1. alpha-ribazole 5-phosphate phosphatase, EC 3.1.3.73
   H2O + alpha-Ribazole 5'-phosphate -> Phosphate + alpha-Ribazole  (cytosol)

2. Adenosylcobalamin 5'-phosphate synthase, EC 2.7.8.26
   alpha-Ribazole + Adenosylcobinamide-GDP <-> H+ + GMP + Calomide  (cytosol)
   Genes: OCPOBL_05670

3. adenosylcobinamide-GDP ribazoletransferase, EC 2.7.8.26
   Adenosylcobinamide-GDP + N1-(5-Phospho-alpha-D-ribosyl)-5-hydroxybenzimidazole -> H+ + GMP + Coalpha-[alpha-(5-hydroxybenzimidazolyl)]-Cobeta-adenosylcobamide 5'-phosphate  (cytosol)
   Genes: OCPOBL_05670

4. adenosylcobalamin/?-ribazole phosphatase, EC 3.1.3.73
   H2O + Coalpha-[alpha-(5-hydroxybenzimidazolyl)]-Cobeta-adenosylcobamide 5'-phosphate -> Phosphate + Coalpha-[alpha-(5-hydroxybenzimidazolyl)]-Cobeta-adenosylcobamide  (cytosol)